Published model iAF1260: Glyoxylate Metabolism
Organism: Escherichia coli str. K-12 substr. MG1655
4 reactions and 4 genes.
The model file names no subsystems; reactions are grouped by the subsystem or pathway that their identifiers have in BiGG, VMH, KEGG or MetaCyc, so a group may be only a fragment of its pathway.

- 2 Glyoxylate + H+ -> 2-Hydroxy-3-oxopropanoate + CO2 in the cytosol. glyoxalate carboligase (EC 4.1.1.47), encoded by gcl.
- ATP + (R)-Glycerate -> 3-Phospho-D-glycerate + ADP + H+ in the cytosol. glycerate kinase (EC 2.7.1.31), encoded by glxK.
- Glyoxylate + H+ + NADH -> Glycolate + NAD+ in the cytosol. Glycolate dehydrogenase (NAD) (EC 1.1.1.26, 1.1.1.29, 1.1.1.79), encoded by ghrB or ghrA.
- Glyoxylate + H+ + NADPH -> Glycolate + NADP+ in the cytosol. Glycolate dehydrogenase (NADP) (EC 1.1.1.79), encoded by ghrA or ghrB.

Genes: gcl, glxK, ghrB, ghrA